Terpenoid backbone biosynthesis in Sneathia vaginalis
Subsystem of KBase model GCF_000973085.1, a genome-scale metabolic model of Sneathia vaginalis. It holds 9 reactions and 6 genes.
The model file names no subsystems; reactions are grouped by the subsystem or pathway that their identifiers have in BiGG, VMH, KEGG or MetaCyc, so a group may be only a fragment of its pathway.

1. (R)-Mevalonate:NADP+ oxidoreductase (CoA acylating) (rxn01501_c0), EC 1.1.1.34
   2 NADPH + 2 H+ + HMG-CoA => 2 NADP + CoA + Mevalonic acid  (cytosol)

2. ATP:(R)-mevalonate 5-phosphotransferase (rxn01607_c0), EC 2.7.1.36
   ATP + Mevalonic acid <=> ADP + H+ + 5-phosphomevalonate  (cytosol)
   Genes: VC03_RS01135

3. ATP:(R)-5-phosphomevalonate phosphotransferase (rxn02322_c0), EC 2.7.4.2
   ATP + H+ + 5-phosphomevalonate <=> ADP + 5-diphosphomevalonate  (cytosol)
   Genes: VC03_RS01145

4. ATP:(R)-5-diphosphomevalonate carboxy-lyase (adding ATP; isopentenyl-diphosphate-forming) (rxn00829_c0), EC 4.1.1.33
   ATP + 5-diphosphomevalonate => ADP + Phosphate + CO2 + Isopentenyldiphosphate  (cytosol)
   Genes: mvaD [VC03_RS01140]

5. Isopentenyl-diphosphate delta3-delta2-isomerase (rxn00830_c0), EC 5.3.3.2
   Isopentenyldiphosphate <=> DMAPP  (cytosol)
   Genes: fni [VC03_RS01150]

6. Dimethylallyl-diphosphate:isopentenyl-diphosphate (rxn01213_c0), EC 2.5.1.1
   Isopentenyldiphosphate + DMAPP => PPi + H+ + Geranyldiphosphate  (cytosol)
   Genes: VC03_RS03190

7. Geranyl-diphosphate:isopentenyl-diphosphate geranyltrans-transferase (rxn01466_c0), EC 2.5.1.10
   Isopentenyldiphosphate + Geranyldiphosphate => PPi + H+ + Farnesyldiphosphate  (cytosol)
   Genes: VC03_RS03190

8. Undecaprenyl diphosphate synthase (rxn09345_c0), EC 2.5.1.31
   8 Isopentenyldiphosphate + Farnesyldiphosphate <=> 8 PPi + 8 H+ + Bactoprenyl diphosphate  (cytosol)
   Genes: uppS [VC03_RS02630]

9. (2E,6E)-farnesyl-diphosphate:isopentenyl-diphosphate farnesyltranstransferase (adding 3 isopentenyl units) (rxn13477_c0), EC 2.5.1.83
   3 Isopentenyldiphosphate + Farnesyldiphosphate => 3 PPi + 3 H+ + all-trans-Hexaprenyl diphosphate  (cytosol)

Genes: fni, mvaD, VC03_RS01135, VC03_RS03190, VC03_RS01145, uppS